Reactions with no subsystem in Salmonella pullorum (strain RKS5078 / SGSC2294) (part 1 of 6)
Subsystem of Path2Models BMID000000140979, a genome-scale metabolic model of Salmonella pullorum (strain RKS5078 / SGSC2294). It holds 889 reactions and 576 genes.

1. R07462, EC 2.7.7.73
   C15814 ⇌ C15815  (intracellular)
   Genes: SPUL_3422

2. R07465
   2-iminoacetate + C15815 + L-tyrosine zwitterion ⇌ 4-methyl-5-(2-phosphonatooxyethyl)thiazole(2-)  (intracellular)
   Genes: SPUL_3424

3. R07464
   4-methyl-5-(2-phosphonatooxyethyl)thiazole(2-) ⇌ C15815 + 1-deoxy-D-xylulose 5-phosphate(2-) + L-tyrosine zwitterion  (intracellular)
   Genes: SPUL_3424 or SPUL_3425

4. MNXR24802_i, EC 2.8.1.10
   2-iminoacetate + 1-deoxy-D-xylulose 5-phosphate(2-) + a thiocarboxy-adenylated-[ThiS-Protein] ⇌ a ThiS sulfur-carrier protein + 2 H2O + (R,Z)- 2-(2-carboxy-4-methylthiazol-5(2H)-ylidene)ethyl phosphate  (intracellular)
   Genes: MetaCyc_GH9O_5139_MONOMER

5. MNXR24017_i, EC 2.7.7.73
   diphosphate(3-) + a carboxy-adenylated-[ThiS sulfur-carrier protein] ⇌ a ThiS sulfur-carrier protein + ATP  (intracellular)

6. MNXR62641_i, EC 2.5.1.3
   2 H(+) + 2-Methyl-4-amino-5-hydroxymethylpyrimidine diphosphate + (R,Z)- 2-(2-carboxy-4-methylthiazol-5(2H)-ylidene)ethyl phosphate ⇌ diphosphate(3-) + CO(2) + thiamine(1+) monophosphate(2-)  (intracellular)
   Genes: MetaCyc_GH9O_5142_MONOMER

7. pyruvate:NAD+ 2-oxidoreductase (CoA-acetylating), EC 1.2.1.-, 1.2.1.51, 1.2.4.1, 1.8.1.4, 2.3.1.12
   CoA + pyruvate + NAD(+) ⇌ NADH(2-) + CO(2) + acetyl-CoA(4-)  (intracellular)
   Genes: SPUL_0164 or SPUL_0165 or SPUL_0166 or SPUL_2035 or SPUL_2128 or SPUL_3254 or SPUL_3543 or MetaCyc_GH9O_188_MONOMER or MetaCyc_GH9O_2586_MONOMER

8. Acetyl-CoA:carbon-dioxide ligase (ADP-forming), EC 6.4.1.2
   acetyl-CoA(4-) + Carboxybiotin-carboxyl-carrier protein ⇌ malonyl-CoA(5-) + Holo-[carboxylase]  (intracellular)
   Genes: SPUL_0252 or SPUL_3389 or SPUL_3390

9. biotin-carboxyl-carrier-protein:carbon-dioxide ligase (ADP-forming), EC 6.3.4.14
   ATP + bicarbonate + Holo-[carboxylase] ⇌ Carboxybiotin-carboxyl-carrier protein + ADP + phosphate  (intracellular)
   Genes: SPUL_3390 or SPUL_0252 or SPUL_3389

10. MNXR1597_i, EC 2.3.1.57, 2.6.1.29
   H(+) + CoA + N(1)-acetylsperminium(3+) ⇌ acetyl-CoA(4-) + spermine(4+)  (intracellular)
   Genes: MetaCyc_GH9O_1806_MONOMER

11. MNXR20296_i, EC 2.3.1.57
   H(+) + CoA + Aliphatic-N-Acetyl-Diamines ⇌ an aliphatic α,ω-diamine + acetyl-CoA(4-)  (intracellular)
   Genes: MetaCyc_GH9O_1806_MONOMER

12. MNXR4886_i, EC 2.3.1.57
   H(+) + CoA + N(1)-acetylspermidine ⇌ spermidine(3+) + acetyl-CoA(4-)  (intracellular)

13. TDPFUCACTRANS-RXN.c, EC 2.3.1.-, 2.3.1.210
   H(+) + CoA + dTDP-4-acetamido-4,6-dideoxy-D-galactose ⇌ dTDP-4-amino-4,6-dideoxy-D-galactose + acetyl-CoA(4-)  (intracellular)
   Genes: MetaCyc_GH9O_4859_MONOMER

14. dTDP-4-amino-4,6-dideoxy-D-galactose:2-oxoglutarate aminotransferase, EC 2.6.1.-, 2.6.1.59
   dTDP-4-amino-4,6-dideoxy-D-galactose + 2-oxoglutarate ⇌ dTDP-4-dehydro-6-deoxy-alpha-D-glucose + L-glutamate  (intracellular)
   Genes: MetaCyc_GH9O_4860_MONOMER

15. L-glutamate:ferredoxin oxidoreductase (deaminating), EC 1.4.7.1
   3 H(+) + NH4(+) + 2 reduced ferredoxin + 2-oxoglutarate ⇌ 2 oxidized ferredoxin + H2O + L-glutamate  (intracellular)
   Genes: MetaCyc_GH9O_4143_MONOMER or MetaCyc_GH9O_4144_MONOMER

16. hydrogen:ferredoxin oxidoreductase, EC 1.12.7.2, 1.12.99.-
   2 H(+) + reduced ferredoxin ⇌ oxidized ferredoxin + H2  (intracellular)
   Genes: MetaCyc_GH9O_1430_MONOMER or MetaCyc_GH9O_1431_MONOMER or MetaCyc_GH9O_3919_MONOMER or MetaCyc_GH9O_3920_MONOMER or MetaCyc_GH9O_3921_MONOMER or MetaCyc_GH9O_3922_MONOMER

17. hydrogen:NAD+, ferredoxin oxidoreductase, EC 1.12.1.4
   5 H(+) + NADH(2-) + 2 reduced ferredoxin ⇌ 2 oxidized ferredoxin + NAD(+) + 2 H2  (intracellular)
   Genes: MetaCyc_GH9O_1430_MONOMER or MetaCyc_GH9O_1431_MONOMER or MetaCyc_GH9O_3919_MONOMER or MetaCyc_GH9O_3920_MONOMER or MetaCyc_GH9O_3921_MONOMER or MetaCyc_GH9O_3922_MONOMER

18. plastocyanin:ferredoxin oxidoreductase (light-dependent), EC 1.97.1.12
   reduced ferredoxin + an oxidized plastocyanin ⇌ oxidized ferredoxin + hnu + a reduced plastocyanin  (intracellular)

19. MNXR26753_i, EC 1.10.3.9
   2 plastoquinol-9 + dioxygen ⇌ 2 plastoquinone-9 + 2 H2O + 4 hnu  (intracellular)

20. Plastoquinol:oxidized-plastocyanin oxidoreductase, EC 1.10.9.1, 1.10.99.1
   2 H(+) + plastoquinol-9 + 2 an oxidized plastocyanin ⇌ 4 H(+) + plastoquinone-9 + 2 a reduced plastocyanin  (intracellular)

21. Ferredoxin:NADP+ oxidoreductase, EC 1.18.1.2
   H(+) + 2 reduced ferredoxin + NADP(+) ⇌ 2 oxidized ferredoxin + NADPH  (intracellular)
   Genes: MetaCyc_GH9O_5049_MONOMER

22. R09094
   H(+) + formate ⇌ CO(2) + H2  (intracellular)
   Genes: SPUL_1376 or SPUL_1377 or SPUL_3634 or MetaCyc_GH9O_3536_MONOMER

23. 2-Oxoglutarate dehydrogenase complex, EC 1.2.1.52, 1.2.4.2, 1.8.1.4, 2.3.1.61
   CoA + 2-oxoglutarate + NAD(+) ⇌ NADH(2-) + CO(2) + succinyl-CoA(5-)  (intracellular)
   Genes: SPUL_0166 or SPUL_2238 or SPUL_2239

24. 2-oxoglutarate:[dihydrolipoyllysine-residue succinyltransferase]-lipoyllysine 2-oxidoreductase (decarboxylating, acceptor-succinylating), EC 1.2.4.2
   2 H(+) + 2-oxoglutarate + Enzyme N6-(lipoyl)lysine ⇌ CO(2) + [Dihydrolipoyllysine-residue succinyltransferase] S-succinyldihydrolipoyllysine  (intracellular)
   Genes: SPUL_0166 or SPUL_2238 or SPUL_2239

25. RXN-13158.c, EC 1.1.1.85
   NAD(+) + (2R,3S)-3-isopropylmalate(2-) ⇌ NADH(2-) + CO(2) + 4-methyl-2-oxopentanoate  (intracellular)
   Genes: SPUL_0120 or MetaCyc_GH9O_141_MONOMER

26. MNXR61836_i, EC 2.3.1.37
   H(+) + glycine + succinyl-CoA ⇌ CoA + CO(2) + 5-aminolevulinate  (intracellular)
   Genes: MetaCyc_GH9O_4595_MONOMER

27. MNXR62231_i
   2-Hydroxymuconate semialdehyde + CO(2) ⇌ H(+) + H(+) + 2-hydroxy-5-carboxymuconate-6-semialdehyde  (intracellular)

28. MNXR21085_i
   H(+) + 2-hydroxy-5-carboxymuconate-6-semialdehyde ⇌ 3,4-dihydroxybenzoate + dioxygen  (intracellular)

29. MNXR62055_i, EC 1.14.-.-
   H2O + 3-demethylubiquinol-8 + an oxidized electron acceptor ⇌ 5-methoxy-2-methyl-3-octaprenylhydroquinone + AH2 + dioxygen  (intracellular)
   Genes: MetaCyc_GH9O_2868_MONOMER

30. MNXR36762_i, EC 2.1.1.201
   H(+) + 5-methoxy-2-methyl-3-octaprenylhydroquinone + S-adenosyl-L-homocysteine ⇌ S-adenosyl-L-methionine + 6-methoxy-2-octaprenylhydroquinone  (intracellular)
   Genes: MetaCyc_GH9O_4916_MONOMER

31. MNXR36761_i, EC 1.14.13.-
   H2O + NADP(+) + 6-methoxy-2-octaprenylhydroquinone ⇌ H(+) + 2-methoxy-6-(all-trans-octaprenyl)phenol + dioxygen + NADPH  (intracellular)
   Genes: MetaCyc_GH9O_3800_MONOMER

32. 2-oxoglutarate:oxygen oxidoreductase (decarboxylating, ethylene-forming), EC 1.13.12.19
   2 H(+) + 2-oxoglutarate + dioxygen ⇌ 3 CO(2) + H2O + ethene  (intracellular)

33. formate:acceptor oxidoreductase, EC 1.1.99.33
   H(+) + formate + an oxidized electron acceptor ⇌ CO(2) + AH2  (intracellular)
   Genes: MetaCyc_GH9O_4987_MONOMER

34. succinate:acceptor oxidoreductase, EC 1.3.99.1
   AH2 + fumarate(2-) ⇌ succinate(2-) + an oxidized electron acceptor  (intracellular)
   Genes: SPUL_2240 or SPUL_2241 or SPUL_2242 or SPUL_2243 or SPUL_4333 or SPUL_4334 or SPUL_4335 or SPUL_4336 or MetaCyc_GH9O_5460_MONOMER or MetaCyc_GH9O_5461_MONOMER

35. MNXR61909_i, EC 1.3.99.-
   crotonobetainyl-CoA + AH2 ⇌ gamma-butyrobetainyl-CoA + an oxidized electron acceptor  (intracellular)
   Genes: MetaCyc_GH9O_89_MONOMER

36. MNXR63868_i, EC 2.8.3.-
   4-(trimethylammonio)butanoate + L-carnitinyl-CoA ⇌ (R)-carnitine + gamma-butyrobetainyl-CoA  (intracellular)
   Genes: MetaCyc_GH9O_87_MONOMER

37. MNXR62007_i, EC 6.2.1.-
   diphosphate(3-) + AMP + L-carnitinyl-CoA ⇌ CoA + (R)-carnitine + ATP  (intracellular)
   Genes: MetaCyc_GH9O_86_MONOMER

38. MNXR62777_i, EC 1.3.99.-
   H(+) + AH2 + N-methylmyosmine ⇌ (S)-nicotine + an oxidized electron acceptor  (intracellular)

39. MNXR62780_i
   H2O + an oxidized electron acceptor + 4-oxo-4-(pyridin-3-yl)butanoate ⇌ AH2 + 4-(6-hydroxypyridin-3-yl)-4-oxobutanoate  (intracellular)

40. MNXR62000_i
   pyruvate + AH2 ⇌ (S)-lactate + an oxidized electron acceptor  (intracellular)
   Genes: MetaCyc_GH9O_4579_MONOMER

41. NADH:acceptor oxidoreductase, EC 1.6.99.3, 1.6.99.5
   H(+) + NADH(2-) + an oxidized electron acceptor ⇌ AH2 + NAD(+)  (intracellular)
   Genes: MetaCyc_GH9O_648_MONOMER or MetaCyc_GH9O_649_MONOMER or MetaCyc_GH9O_651_MONOMER or MetaCyc_GH9O_652_MONOMER or MetaCyc_GH9O_653_MONOMER or MetaCyc_GH9O_654_MONOMER or MetaCyc_GH9O_655_MONOMER or MetaCyc_GH9O_656_MONOMER or MetaCyc_GH9O_657_MONOMER or MetaCyc_GH9O_658_MONOMER or MetaCyc_GH9O_659_MONOMER or MetaCyc_GH9O_660_MONOMER

42. AMP,sulfite:acceptor oxidoreductase (adenosine-5'-phosphosulfate-forming), EC 1.8.99.2
   2 H(+) + AMP + HSO(3)(-) + an oxidized electron acceptor ⇌ AH2 + adenosine 5'-phosphosulfate  (intracellular)
   Genes: MetaCyc_GH9O_3646_MONOMER

43. hydrogen:(acceptor) oxidoreductase, EC 1.12.1.2, 1.12.2.1, 1.12.99.6
   AH2 ⇌ an oxidized electron acceptor + H2  (intracellular)
   Genes: MetaCyc_GH9O_1430_MONOMER or MetaCyc_GH9O_1431_MONOMER or MetaCyc_GH9O_3919_MONOMER or MetaCyc_GH9O_3920_MONOMER or MetaCyc_GH9O_3921_MONOMER or MetaCyc_GH9O_3922_MONOMER

44. D-amino-acid:(acceptor) oxidoreductase (deaminating), EC 1.4.99.1
   H2O + a D-amino acid + an oxidized electron acceptor ⇌ H(+) + NH4(+) + AH2 + a 2-oxocarboxylate  (intracellular)
   Genes: MetaCyc_GH9O_1414_MONOMER

45. MNXR63289_i
   H(+) + 2-acetyllactate + an oxidized electron acceptor ⇌ CO(2) + butane-2,3-dione + AH2  (intracellular)

46. MNXR62255_i
   2 H(+) + ascorbate + an oxidized electron acceptor ⇌ AH2 + Ascorbate radical  (intracellular)

47. donor:hydrogen-peroxide oxidoreductase, EC 1.11.1.16, 1.11.1.21, 1.11.1.7
   2 H2O + an oxidized electron acceptor ⇌ hydrogen peroxide + AH2  (intracellular)
   Genes: MetaCyc_GH9O_2019_MONOMER

48. ammonia:acceptor oxidoreductase, EC 1.7.99.1
   AH2 + hydroxylamine ⇌ NH4(+) + H2O + an oxidized electron acceptor  (intracellular)
   Genes: MetaCyc_GH9O_2584_MONOMER

49. MNXR62680_i, EC 1.3.99.-
   AH2 + (2E)-3-[(3aS,4S,5R,7aS)-5-hydroxy-7a-methyl-1-oxo-octahydro-1H-inden-4-yl]prop-2-enoyl-CoA ⇌ 5-hydroxy-3-[(3aS,4S,5R,7aS)-7a-methyl-1,5-dioxo-octahydro-1H-inden-4-yl]propanoyl-CoA + an oxidized electron acceptor  (intracellular)

50. MNXR22342_i, EC 1.1.1.145
   H(+) + NADPH + 3-[(3aS,4S,7aS)-7a-methyl-1,5-dioxo-octahydro-1H-inden-4-yl]propanoyl-CoA ⇌ 5-hydroxy-3-[(3aS,4S,5R,7aS)-7a-methyl-1,5-dioxo-octahydro-1H-inden-4-yl]propanoyl-CoA + NADP(+)  (intracellular)

51. MNXR37010_i, EC 1.1.1.200
   H(+) + beta-D-glucose 6-phosphate(2-) + NADPH ⇌ NADP(+) + D-sorbitol-6-phosphate  (intracellular)
   Genes: MetaCyc_GH9O_3516_MONOMER

52. MNXR3146_i, EC 1.1.1.86
   H(+) + (S)-2-hydroxy-2-ethyl-3-oxobutanoate + NADPH ⇌ (2R,3R)-2,3-dihydroxy-3-methylpentanoate + NADP(+)  (intracellular)
   Genes: MetaCyc_GH9O_4844_MONOMER

53. L-serine:NADP+ 3-oxidoreductase, EC 1.1.1.276
   2 H(+) + L-3-oxoalaninate + NADPH ⇌ NADP(+) + L-serine  (intracellular)
   Genes: MetaCyc_GH9O_1795_MONOMER

54. RXN0-7021
   2-dehydro-L-idonate + NADPH + H(+) ⇌ L-idonate + NADP(+)  (intracellular)
   Genes: MetaCyc_GH9O_4520_MONOMER

55. MNXR6719_i, EC 1.1.1.128, 1.1.1.264
   H(+) + NADPH + 5-dehydro-D-gluconate ⇌ L-idonate + NADP(+)  (intracellular)
   Genes: MetaCyc_GH9O_5630_MONOMER

56. MNXR21918_i, EC 1.1.1.264, 1.1.1.n8
   H(+) + NADH(2-) + 5-dehydro-D-gluconate ⇌ L-idonate + NAD(+)  (intracellular)
   Genes: MetaCyc_GH9O_5630_MONOMER

57. MNXR26379_i, EC 1.17.1.4
   2 H(+) + NADH(2-) + urate ⇌ 9H-xanthine + H2O + NAD(+)  (intracellular)

58. MNXR22917_i, EC 1.8.1.4
   H(+) + NADH(2-) + a [2-oxoglutarate dehydrogenase E2 protein] N6-lipoyl-L-lysine ⇌ a [2-oxoglutarate dehydrogenase E2 protein] N6-dihydrolipoyl-L-lysine + NAD(+)  (intracellular)
   Genes: MetaCyc_GH9O_191_MONOMER or MetaCyc_GH9O_2794_MONOMER

59. MNXR63852_i, EC 2.3.1.61
   H(+) + a [2-oxoglutarate dehydrogenase E2 protein] N6-dihydrolipoyl-L-lysine + succinyl-CoA ⇌ CoA + a [2-oxoglutarate dehydrogenase E2 protein] N6-S-succinyldihydrolipoyl-L-lysine  (intracellular)
   Genes: MetaCyc_GH9O_2793_MONOMER or MetaCyc_GH9O_2794_MONOMER

60. MNXR19607_i, EC 1.2.4.2
   2 H(+) + a [2-oxoglutarate dehydrogenase E2 protein] N6-lipoyl-L-lysine + 2-oxoglutarate ⇌ a [2-oxoglutarate dehydrogenase E2 protein] N6-S-succinyldihydrolipoyl-L-lysine + CO(2)  (intracellular)
   Genes: MetaCyc_GH9O_2794_MONOMER

61. MNXR52040_i, EC 1.1.5.6
   2 H(+) + formate + a menaquinone ⇌ H(+) + CO(2) + a menaquinol  (intracellular)
   Genes: MetaCyc_GH9O_1727_MONOMER or MetaCyc_GH9O_4987_MONOMER

62. MNXR62553_i, EC 1.7.5.2
   H2O + dinitrogen oxide + a menaquinone ⇌ 2 nitric oxide + a menaquinol  (intracellular)
   Genes: MetaCyc_GH9O_3524_MONOMER

63. MNXR52426_i, EC 1.7.5.1
   2 H(+) + nitrite + H2O + a menaquinone ⇌ 2 H(+) + nitrate + a menaquinol  (intracellular)
   Genes: MetaCyc_GH9O_731_MONOMER

64. MNXR63917_i, EC 1.6.5.-
   5 H(+) + NADH(2-) + a menaquinone ⇌ 4 H(+) + a menaquinol + NAD(+)  (intracellular)
   Genes: MetaCyc_GH9O_650_MONOMER

65. MNXR52433_i, EC 1.7.2.3
   H2O + trimethylamine + a menaquinone ⇌ H(+) + a menaquinol + trimethylamine N-oxide  (intracellular)
   Genes: MetaCyc_GH9O_4517_MONOMER

66. MNXR63898_i, EC 1.12.99.6
   2 H(+) + H2 + a menaquinone ⇌ 2 H(+) + a menaquinol  (intracellular)
   Genes: MetaCyc_GH9O_1430_MONOMER or MetaCyc_GH9O_1431_MONOMER or MetaCyc_GH9O_3919_MONOMER or MetaCyc_GH9O_3920_MONOMER or MetaCyc_GH9O_3921_MONOMER or MetaCyc_GH9O_3922_MONOMER

67. MNXR52112_i, EC 1.3.5.4
   succinate(2-) + a menaquinone ⇌ a menaquinol + fumarate(2-)  (intracellular)
   Genes: MetaCyc_GH9O_5460_MONOMER or MetaCyc_GH9O_5461_MONOMER or MetaCyc_GH9O_5462_MONOMER or MetaCyc_GH9O_5463_MONOMER

68. MNXR52452_i, EC 1.1.5.4
   a menaquinol + oxaloacetate ⇌ a menaquinone + (S)-malate  (intracellular)

69. MNXR63934_i, EC 1.3.5.3
   protoporphyrinogen(2-) + 3 a menaquinone ⇌ 3 a menaquinol + Protoporphyrin  (intracellular)
   Genes: MetaCyc_GH9O_4933_MONOMER

70. MNXR37177_i, EC 1.1.5.4
   a quinone + (S)-malate ⇌ a quinol + oxaloacetate  (intracellular)
   Genes: MetaCyc_GH9O_1730_MONOMER or MetaCyc_GH9O_4175_MONOMER

71. MNXR64180_i, EC 1.1.5.8
   a quinone + shikimate ⇌ a quinol + 3-Dehydroshikimate  (intracellular)
   Genes: MetaCyc_GH9O_1971_MONOMER

72. quinate:quinone 3-oxidoreductase, EC 1.1.5.8
   a quinone + (-)-quinate ⇌ a quinol + (-)-3-dehydroquinate  (intracellular)
   Genes: MetaCyc_GH9O_1971_MONOMER

73. citrate oxaloacetate-lyase (forming acetate from the pro-S carboxymethyl group of citrate), EC 4.1.3.6
   citrate ⇌ acetate + oxaloacetate  (intracellular)
   Genes: SPUL_0063 or SPUL_0065 or SPUL_2341 or SPUL_2342 or SPUL_2343 or SPUL_3123 or SPUL_2244 or MetaCyc_GH9O_70_MONOMER or MetaCyc_GH9O_2930_MONOMER

74. O3-acetyl-L-serine:thiosulfate 2-amino-2-carboxyethyltransferase (reducing, L-cysteine-forming), EC 2.5.1.47, 2.5.1.49, 4.2.99.8
   H(+) + thioredoxin + trioxidosulfanidosulfate(1-) + O-acetyl-L-serine zwitterion ⇌ thioredoxin disulfide + acetate + L-cysteine zwitterion + HSO(3)(-)  (intracellular)
   Genes: SPUL_0440 or SPUL_0452 or SPUL_2506

75. O3-Acetyl-L-serine acetate-lyase (adding hydrogen sulfide), EC 2.5.1.47
   2 H(+) + acetate + L-selenocysteine zwitterion ⇌ H(+) + O-acetyl-L-serine zwitterion + hydrogen selenide  (intracellular)
   Genes: MetaCyc_GH9O_512_MONOMER or MetaCyc_GH9O_524_MONOMER or MetaCyc_GH9O_4565_MONOMER

76. MNXR62703_i
   H(+) + NADPH + glutathioselenol(1-) ⇌ NADP(+) + glutathione + hydrogen selenide  (intracellular)

77. MNXR63158_i, EC 2.5.1.18
   glutathione + 4-hydroxynon-2-enal ⇌ 4-hydroxy-2-nonenal-glutathione conjugate  (intracellular)
   Genes: MetaCyc_GH9O_3912_MONOMER or MetaCyc_GH9O_4566_MONOMER

78. MNXR63159_i, EC 3.4.19.9
   H2O + 4-hydroxy-2-nonenal-glutathione conjugate ⇌ L-glutamate + 4-hydroxy-2-nonenal-[Cys-Gly] conjugate  (intracellular)

79. MNXR63160_i, EC 3.4.11.2
   H2O + 4-hydroxy-2-nonenal-[Cys-Gly] conjugate ⇌ glycine + 4-hydroxy-2-nonenal-[L-Cys] conjugate  (intracellular)

80. MNXR20389_i, EC 1.4.4.2
   glycine + a [glycine-cleavage complex H protein] N6-lipoyl-L-lysine ⇌ a [glycine-cleavage complex H protein] N6-aminomethyldihydrolipoyl-L-lysine + CO(2)  (intracellular)
   Genes: MetaCyc_GH9O_3794_MONOMER

81. MNXR20390_i, EC 2.1.2.10
   a [glycine-cleavage complex H protein] N6-aminomethyldihydrolipoyl-L-lysine + (6S)-5,6,7,8-tetrahydrofolate ⇌ a [glycine-cleavage complex H protein] N6-dihydrolipoyl-L-lysine + NH4(+) + (6R)-5,10-methylenetetrahydrofolate  (intracellular)
   Genes: MetaCyc_GH9O_3794_MONOMER

82. MNXR23378_i, EC 1.8.1.4
   H(+) + NADH(2-) + a [glycine-cleavage complex H protein] N6-lipoyl-L-lysine ⇌ a [glycine-cleavage complex H protein] N6-dihydrolipoyl-L-lysine + NAD(+)  (intracellular)
   Genes: MetaCyc_GH9O_191_MONOMER or MetaCyc_GH9O_3794_MONOMER

83. MNXR61625_i
   CoA + 2-oxoglutarate + NAD(+) ⇌ NADH(2-) + CO(2) + succinyl-CoA  (intracellular)
   Genes: MetaCyc_GH9O_2794_MONOMER

84. MNXR64187_i, EC 6.2.1.5
   ADP + phosphate + succinyl-CoA ⇌ CoA + succinate(2-) + ATP  (intracellular)
   Genes: MetaCyc_GH9O_2790_MONOMER or MetaCyc_GH9O_2791_MONOMER

85. R02508, EC 2.5.1.48
   H(+) + succinate(2-) + cystathionine ⇌ L-cysteine zwitterion + O-succinyl-L-homoserinate(1-)  (intracellular)
   Genes: SPUL_3561

86. MNXR21031_i
   (5-hydroxyindol-3-yl)acetaldehyde + L-cysteine zwitterion ⇌ 5-hydroxyindole thiazolidine carboxylate + H2O  (intracellular)

87. MNXR49832_i, EC 2.8.1.7
   L-cysteine zwitterion + a [ThiI sulfur-carrier protein]-L-cysteine ⇌ a [ThiI sulfur-carrier protein]-S-sulfanylcysteine + L-alanine zwitterion  (intracellular)
   Genes: MetaCyc_GH9O_388_MONOMER or MetaCyc_GH9O_1953_MONOMER or MetaCyc_GH9O_1955_MONOMER

88. MNXR24016_i
   a ThiI sulfur-carrier protein + AMP + a thiocarboxy-adenylated-[ThiS-Protein] ⇌ a [ThiI sulfur-carrier protein]-S-sulfanylcysteine + a carboxy-adenylated-[ThiS sulfur-carrier protein]  (intracellular)

89. MNXR22265_i
   AMP + an L-cysteine desulfurase + a thiocarboxy-adenylated-[ThiS-Protein] ⇌ an [L-cysteine desulfurase]-S-sulfanyl-L-cysteine + a carboxy-adenylated-[ThiS sulfur-carrier protein]  (intracellular)

90. MNXR22178_i, EC 2.8.1.11
   a carboxy-adenylated small subunit of molybdopterin synthase + an [L-cysteine desulfurase]-S-sulfanyl-L-cysteine ⇌ a thiocarboxylated small subunit of molybdopterin synthase + AMP + an L-cysteine desulfurase  (intracellular)

91. MNXR63500_i, EC 2.8.1.12
   2 a small subunit of molybdopterin synthase + molybdopterin(3-) ⇌ 2 a thiocarboxylated small subunit of molybdopterin synthase + precursor Z + H2O  (intracellular)
   Genes: MetaCyc_GH9O_2708_MONOMER

92. MNXR9544_i, EC 4.1.99.18
   diphosphate(3-) + precursor Z ⇌ GTP  (intracellular)
   Genes: MetaCyc_GH9O_2711_MONOMER

93. MNXR49618_i
   an L-cysteine desulfurase + S-sulfanyl-[acceptor] ⇌ an [L-cysteine desulfurase]-S-sulfanyl-L-cysteine + a sulfur acceptor  (intracellular)
   Genes: MetaCyc_GH9O_388_MONOMER or MetaCyc_GH9O_1953_MONOMER or MetaCyc_GH9O_1955_MONOMER

94. MNXR24160_i, EC 2.8.1.7
   L-cysteine zwitterion + an L-cysteine desulfurase ⇌ L-alanine zwitterion + an [L-cysteine desulfurase]-S-sulfanyl-L-cysteine  (intracellular)
   Genes: MetaCyc_GH9O_388_MONOMER or MetaCyc_GH9O_1953_MONOMER or MetaCyc_GH9O_1955_MONOMER

95. MNXR37414_i, EC 2.3.1.47
   H(+) + a pimelyl-[acp] + L-alanine zwitterion ⇌ 8-amino-7-oxononanoic acid zwitterion + CO(2) + holo-[acyl-carrier protein]  (intracellular)
   Genes: MetaCyc_GH9O_2721_MONOMER

96. MNXR36937_i, EC 3.1.2.15, 3.4.19.12
   a ubiquitin C-terminal thioester + H2O ⇌ a ubiquitin + holo-[acyl-carrier protein]  (intracellular)
   Genes: MetaCyc_GH9O_694_MONOMER

97. MNXR36837_i, EC 2.3.1.41
   CO(2) + a 3-oxoacyl-[acp] + holo-[acyl-carrier protein] ⇌ a 2,3,4-saturated fatty acyl-[acp] + a malonyl-[acp]  (intracellular)
   Genes: MetaCyc_GH9O_590_MONOMER or MetaCyc_GH9O_2323_MONOMER or MetaCyc_GH9O_2327_MONOMER

98. MNXR20330_i, EC 1.3.1.9
   H(+) + NADH(2-) + a trans-2-enoyl-[acyl-carrier protein] ⇌ a 2,3,4-saturated fatty acyl-[acp] + NAD(+)  (intracellular)

99. MNXR20331_i, EC 1.3.1.10
   H(+) + a trans-2-enoyl-[acyl-carrier protein] + NADPH ⇌ NADP(+) + a 2,3,4-saturated fatty acyl-[acp]  (intracellular)

100. MNXR63930_i, EC 6.2.1.20
   ATP + fatty acid anion + holo-[acyl-carrier protein] ⇌ diphosphate(3-) + AMP + a 2,3,4-saturated fatty acyl-[acp]  (intracellular)
   Genes: MetaCyc_GH9O_3736_MONOMER

101. MNXR63860_i, EC 2.7.7.77
   H(+) + MoO2-molybdopterin cofactor + GTP ⇌ diphosphate(3-) + Mo(VI)-molybdopterin guanine dinucleotide  (intracellular)
   Genes: MetaCyc_GH9O_4942_MONOMER

102. MNXR24114_i, EC 2.7.7.63
   H(+) + an apo glycine-cleavage complex H protein + lipoate + ATP ⇌ diphosphate(3-) + AMP + a [glycine-cleavage complex H protein] N6-lipoyl-L-lysine  (intracellular)
   Genes: MetaCyc_GH9O_5743_MONOMER

103. MNXR62758_i, EC 2.7.7.63
   AMP + a [glycine-cleavage complex H protein] N6-lipoyl-L-lysine ⇌ an apo glycine-cleavage complex H protein + lipoyl-AMP(1-)  (intracellular)
   Genes: MetaCyc_GH9O_5743_MONOMER

104. MNXR63595_i, EC 2.7.7.63
   AMP + a [lipoyl-carrier protein] N6-lipoyl-L-lysine ⇌ lipoyl-AMP(1-) + lipoylprotein  (intracellular)
   Genes: MetaCyc_GH9O_5743_MONOMER

105. MNXR62751_i, EC 3.5.1.-
   H2O + a [lipoyl-carrier protein] N6-lipoyl-L-lysine ⇌ lipoate + lipoylprotein  (intracellular)

106. MNXR22786_i
   H(+) + ribose-1-arsenate + dihydrolipoate ⇌ lipoate + aldehydo-D-ribose + arsenite(1-)  (intracellular)
   Genes: MetaCyc_GH9O_5408_MONOMER

107. MNXR5507_i, EC 3.2.2.-
   H2O + cytidine ⇌ aldehydo-D-ribose + cytosine  (intracellular)

108. MNXR6175_i, EC 3.2.2.3
   H2O + uridine ⇌ uracil + aldehydo-D-ribose  (intracellular)
   Genes: MetaCyc_GH9O_2882_MONOMER

109. MNXR62118_i, EC 2.7.1.15
   H(+) + ADP + D-ribose 5-phosphate ⇌ aldehydo-D-ribose + ATP  (intracellular)
   Genes: MetaCyc_GH9O_4819_MONOMER

110. MNXR24172_i, EC 3.2.2.1
   H2O + guanosine ⇌ aldehydo-D-ribose + guanine  (intracellular)

111. MNXR20082_i, EC 3.2.2.7
   H2O + adenosine ⇌ adenine + aldehydo-D-ribose  (intracellular)
   Genes: MetaCyc_GH9O_61_MONOMER

112. MNXR24255_i
   beta-D-ribose ⇌ aldehydo-D-ribose  (intracellular)

113. MNXR21687_i, EC 2.4.2.1
   5'-deoxy-5'-fluoroadenosine + phosphate ⇌ 5-fluoro-5-deoxy-D-ribose-1-phosphate + adenine  (intracellular)
   Genes: MetaCyc_GH9O_532_MONOMER or MetaCyc_GH9O_5740_MONOMER

114. MNXR21688_i, EC 5.3.1.-
   5-fluoro-5-deoxy-D-ribose-1-phosphate ⇌ 5-fluoro-5-deoxy-d-ribulose-1-phosphate  (intracellular)

115. MNXR21689_i
   fluoroacetaldehyde + glycerone phosphate ⇌ 5-fluoro-5-deoxy-d-ribulose-1-phosphate  (intracellular)

116. MNXR21667_i, EC 2.4.2.1
   5'-chloro-5'-deoxyadenosine + phosphate ⇌ 5-chloro-5-deoxyribose 1-phosphate + adenine  (intracellular)
   Genes: MetaCyc_GH9O_532_MONOMER or MetaCyc_GH9O_5740_MONOMER

117. MNXR24120_i, EC 2.4.99.17
   2 H(+) + an epoxyqueuosine34 in tRNA + adenine + L-methionine zwitterion ⇌ a 7-aminomethyl-7-deazaguanosine34 in tRNA + S-adenosyl-L-methionine  (intracellular)
   Genes: MetaCyc_GH9O_3176_MONOMER

118. MNXR63854_i, EC 2.4.2.29
   7-ammoniomethyl-7-deazaguanine + a guanine34 in tRNA ⇌ a 7-aminomethyl-7-deazaguanosine34 in tRNA + guanine  (intracellular)
   Genes: MetaCyc_GH9O_3174_MONOMER

119. MNXR49860_i, EC 2.8.1.-
   H(+) + S-adenosyl-L-homocysteine + 5'-deoxyadenosine + L-methionine zwitterion + an unsulfurated sulfur acceptor + 2-methylthio-N-6-isopentyl adenosine-37 tRNA ⇌ 2 S-adenosyl-L-methionine + N-6-isopentyl adenosine-37 tRNA + S-sulfanyl-[acceptor]  (intracellular)
   Genes: MetaCyc_GH9O_2869_MONOMER

120. MNXR49040_i, EC 2.8.1.6
   H(+) + biotin + 2 5'-deoxyadenosine + 2 L-methionine zwitterion + an unsulfurated sulfur acceptor ⇌ dethiobiotin(1-) + 2 S-adenosyl-L-methionine + S-sulfanyl-[acceptor]  (intracellular)
   Genes: MetaCyc_GH9O_2722_MONOMER

121. MNXR62633_i, EC 2.8.1.7
   H(+) + L-cysteine zwitterion + a sulfur acceptor ⇌ L-alanine zwitterion + S-sulfanyl-[acceptor]  (intracellular)
   Genes: MetaCyc_GH9O_388_MONOMER or MetaCyc_GH9O_1953_MONOMER or MetaCyc_GH9O_1955_MONOMER

122. MNXR24150_i, EC 4.4.1.-
   H2O + 3-sulfino-L-alanine ⇌ L-alanine zwitterion + HSO(3)(-)  (intracellular)
   Genes: MetaCyc_GH9O_3705_MONOMER

123. MNXR63944_i, EC 2.8.1.-
   H(+) + thioredoxin disulfide + HSO(3)(-) + hydrogen sulfide ⇌ thioredoxin + trioxidosulfanidosulfate(1-)  (intracellular)
   Genes: MetaCyc_GH9O_4369_MONOMER

124. 2'-Deoxyribonucleoside diphosphate:oxidized-thioredoxin 2'-oxidoreductase, EC 1.17.4.1
   thioredoxin + ribonucleoside diphosphate ⇌ thioredoxin disulfide + H2O + 2'-deoxyribonucleoside diphosphate  (intracellular)
   Genes: MetaCyc_GH9O_705_MONOMER or MetaCyc_GH9O_706_MONOMER or MetaCyc_GH9O_3479_MONOMER or MetaCyc_GH9O_3480_MONOMER

125. MNXR63926_i, EC 1.11.1.15
   thioredoxin + alkyl hydroperoxide ⇌ thioredoxin disulfide + H2O + a primary alcohol  (intracellular)
   Genes: MetaCyc_GH9O_456_MONOMER or MetaCyc_GH9O_1574_MONOMER

126. Glycerophosphodiester glycerophosphohydrolase, EC 3.1.4.46
   H2O + glycerol 1-phosphodiester ⇌ H(+) + sn-glycerol 3-phosphate(2-) + a primary alcohol  (intracellular)
   Genes: MetaCyc_GH9O_701_MONOMER or MetaCyc_GH9O_4404_MONOMER

127. alcohol:azurin oxidoreductase, EC 1.1.9.1
   a primary alcohol + an oxidized azurin ⇌ aldehyde + a reduced azurin  (intracellular)
   Genes: MetaCyc_GH9O_1491_MONOMER or MetaCyc_GH9O_1728_MONOMER or MetaCyc_GH9O_2684_MONOMER

128. MNXR37386_i, EC 1.1.2.7
   2 an oxidized cytochrome cL + a primary alcohol ⇌ 2 a reduced cytochrome cL + aldehyde  (intracellular)
   Genes: MetaCyc_GH9O_1491_MONOMER or MetaCyc_GH9O_1728_MONOMER or MetaCyc_GH9O_2684_MONOMER

129. MNXR37387_i, EC 1.1.2.8
   a primary alcohol + 2 an oxidized cytochrome c550 ⇌ aldehyde + 2 a reduced cytochrome c550  (intracellular)
   Genes: MetaCyc_GH9O_1491_MONOMER or MetaCyc_GH9O_1728_MONOMER or MetaCyc_GH9O_2684_MONOMER

130. primary_alcohol:NADP+ oxidoreductase, EC 1.1.1.2, 1.1.1.71
   H(+) + aldehyde + NADPH ⇌ NADP(+) + a primary alcohol  (intracellular)
   Genes: MetaCyc_GH9O_1491_MONOMER or MetaCyc_GH9O_1728_MONOMER or MetaCyc_GH9O_2684_MONOMER

131. phosphate-monoester phosphohydrolase, EC 3.1.3.1, 3.1.3.2
   a primary alcohol + phosphate ⇌ phosphate monoester (0) + H2O  (intracellular)
   Genes: MetaCyc_GH9O_5223_MONOMER

132. MNXR61891_i, EC 3.2.1.31
   acceptor beta-D-glucuronoside + H2O ⇌ a primary alcohol + D-glucuronate  (intracellular)

133. Acetic-ester acetylhydrolase, EC 3.1.1.6
   H2O + acetyl ester ⇌ H(+) + acetate + a primary alcohol  (intracellular)
   Genes: MetaCyc_GH9O_3071_MONOMER

134. MNXR62107_i, EC 1.8.1.-
   H2O + NAD(+) + a primary alcohol ⇌ H(+) + NADH(2-) + alkyl hydroperoxide  (intracellular)
   Genes: MetaCyc_GH9O_2947_MONOMER

135. MNXR62092_i
   H(+) + NADH(2-) + 3-oxo-3-phenylpropionyl-CoA ⇌ 3-hydroxy-3-phenylpropionyl-CoA + NAD(+)  (intracellular)

136. MNXR22491_i
   H2O + (E)-cinnamoyl-CoA(4-) ⇌ 3-hydroxy-3-phenylpropionyl-CoA  (intracellular)

137. MNXR63197_i
   H(+) + 3-oxo-3-phenylpropionyl-CoA + NADPH ⇌ 3-hydroxy-3-phenylpropionyl-CoA + NADP(+)  (intracellular)

138. RXN-14050
   1-pyrroline-3-hydroxy-5-carboxylate + NADP(+) + 2 H2O ⇌ NADPH + H(+) + 4-hydroxy-L-glutamate: C5H8NO5  (intracellular)
   Genes: MetaCyc_GH9O_2420_MONOMER

139. MNXR63636_i, EC 1.2.1.76
   H(+) + NADPH + succinyl-CoA ⇌ CoA + 4-oxobutanoate + NADP(+)  (intracellular)
   Genes: MetaCyc_GH9O_1777_MONOMER or MetaCyc_GH9O_3459_MONOMER